Purine synthesis in Staphylococcus aureus O11
Subsystem of AGORA2 Staphylococcus aureus O11, a genome-scale metabolic model of Staphylococcus aureus O11, version 2.01. It holds 11 reactions and 11 genes.

1. adenylsuccinate lyase (ADSL1r), EC 4.3.2.2
   N6-(1,2-Dicarboxyethyl)-AMP ⇌ AMP + Fumarate  (cytosol)
   Genes: SaO11_01801

2. adenylosuccinate lyase (ADSL2r), EC 4.3.2.2
   (S)-2-[5-Amino-1-(5-phospho-D-ribosyl)imidazole-4-carboxamido]succinate ⇌ 5-Amino-1-(5-Phospho-D-ribosyl)imidazole-4-carboxamide + Fumarate  (cytosol)
   Genes: SaO11_01801

3. Phosphoribosylaminoimidazolecarboxamide Formyltransferase (AICART), EC 2.1.2.3
   10-Formyltetrahydrofolate + 5-Amino-1-(5-Phospho-D-ribosyl)imidazole-4-carboxamide ⇌ 5-Formamido-1-(5-phospho-D-ribosyl)imidazole-4-carboxamide + 5,6,7,8-Tetrahydrofolate  (cytosol)
   Genes: 948561.3.457_12.peg

4. IMP Cyclohydrolase (IMPC), EC 2.1.2.3, 3.5.4.10
   H2O + IMP ⇌ 5-Formamido-1-(5-phospho-D-ribosyl)imidazole-4-carboxamide  (cytosol)
   Genes: 948561.3.457_12.peg

5. Glutamine Phosphoribosyldiphosphate Amidotransferase (GLUPRT), EC 2.4.2.14
   L-glutamine + H2O + 5-Phospho-alpha-D-ribose 1-diphosphate → L-glutamate + Diphosphate + 5-Phospho-beta-D-ribosylamine  (cytosol)
   Genes: 948561.3.454.peg

6. phosphoribosylglycinamide synthetase (PRAGS), EC 6.3.4.13
   ATP + Glycine + 5-Phospho-beta-D-ribosylamine → ADP + N1-(5-Phospho-D-ribosyl)glycinamide + H+ + phosphate  (cytosol)
   Genes: 948561.3.458.peg

7. phosphoribosylglycinamide formyltransferase, irreversible (GARFTi), EC 2.1.2.2
   10-Formyltetrahydrofolate + N1-(5-Phospho-D-ribosyl)glycinamide → N2-Formyl-N1-(5-phospho-D-ribosyl)glycinamide + H+ + 5,6,7,8-Tetrahydrofolate  (cytosol)
   Genes: 948561.3.456_3.peg

8. Phosphoribosylformylglycinamidine Synthase (PRFGS), EC 6.3.5.3
   ATP + N2-Formyl-N1-(5-phospho-D-ribosyl)glycinamide + L-glutamine + H2O → ADP + 2-(Formamido)-N1-(5-phospho-D-ribosyl)acetamidine + L-glutamate + H+ + phosphate  (cytosol)
   Genes: 948561.3.2169_7.peg or 948561.3.2170_6.peg

9. phosphoribosylaminoimidazole synthase (PRAIS), EC 6.3.3.1
   ATP + 2-(Formamido)-N1-(5-phospho-D-ribosyl)acetamidine → ADP + 5-amino-1-(5-phospho-D-ribosyl)imidazole + 2 H+ + phosphate  (cytosol)
   Genes: 948561.3.455_8.peg

10. Phosphoribosylaminoimidazole carboxylase (AIRC4), EC 4.1.1.21
   5-amino-1-(5-phospho-D-ribosyl)imidazole + ATP + Bicarbonate → 5-amino-1-(5-phospho-D-ribosyl)imidazole-4-carboxylate + ADP + H+ + phosphate  (cytosol)
   Genes: 948561.3.2166_22.peg or 948561.3.2167_9.peg

11. phosphoribosylaminoimidazolesuccinocarboxamide synthase (PRASCSi), EC 6.3.2.6
   5-amino-1-(5-phospho-D-ribosyl)imidazole-4-carboxylate + L-aspartate + ATP → (S)-2-[5-Amino-1-(5-phospho-D-ribosyl)imidazole-4-carboxamido]succinate + ADP + H+ + phosphate  (cytosol)
   Genes: 948561.3.2168_10.peg

Genes: SaO11_01801, 948561.3.457_12.peg, 948561.3.2166_22.peg, 948561.3.2167_9.peg, 948561.3.456_3.peg, 948561.3.454.peg, 948561.3.458.peg, 948561.3.455_8.peg, 948561.3.2168_10.peg, 948561.3.2169_7.peg, 948561.3.2170_6.peg